One subsystem of AGORA2 Escherichia coli PA4, a genome-scale metabolic model of Escherichia coli PA4, version 2.01: 3 reactions.

1. 7-alpha-hydroxysteroid dehydrogenase
   Cholate + Nicotinamide adenine dinucleotide ⇌ 3alpha,12alpha-Dihydroxy-7-oxo-5beta-cholanate + proton + Nicotinamide adenine dinucleotide - reduced  (cytosol)

2. 7-alpha hydroxysteroid dehydrogenase, NAD+ dependent, cholate specific, periplasmatic
   Cholate [periplasm] + Nicotinamide adenine dinucleotide [cytosol] ⇌ 3alpha,12alpha-Dihydroxy-7-oxo-5beta-cholanate [periplasm] + proton [cytosol] + Nicotinamide adenine dinucleotide - reduced [cytosol]

3. 7-alpha hydroxysteroid dehydrogenase, NAD+ dependent, chenodeoxycholate specific, periplasmatic
   chenodeoxycholate [periplasm] + Nicotinamide adenine dinucleotide [cytosol] ⇌ 7-Dehydrochenodeoxycholate [periplasm] + proton [cytosol] + Nicotinamide adenine dinucleotide - reduced [cytosol]

Subsystem: Bile acid metabolism